# Biosynthesis of various antibiotics - Staphylococcus aureus USA300-ISMMS1 (MRSA)
KEGG pathway saui00998
Organism: Staphylococcus aureus USA300-ISMMS1 (MRSA) (Prokaryotes > Bacteria > Bacilli > Staphylococcus)
Genes are placed on KEGG's reference pathway by orthology. The organism may not use every step.
Class: Metabolism > Biosynthesis of other secondary metabolites

Reactions:
Anthraniloyl-CoA => 2-Methylquinolin-4-ol. Anthraniloyl-CoA + 2 Malonyl-CoA <=> 2-Methylquinolin-4-ol + 3 CO2 + 3 CoA (R12049, EC 2.3.1.-). Catalysed by acyl carrier protein: AZ30_05920.
O-Phospho-L-serine => N-[(2S)-2-Amino-2-carboxyethyl]-L-glutamate. O-Phospho-L-serine + L-Glutamate <=> N-[(2S)-2-Amino-2-carboxyethyl]-L-glutamate + Orthophosphate (R11705, EC 2.5.1.140). Catalysed by N-(2-amino-2-carboxyethyl)-L-glutamate synthase: AZ30_00605.
N-[(2S)-2-Amino-2-carboxyethyl]-L-glutamate => L-2,3-Diaminopropanoate. N-[(2S)-2-Amino-2-carboxyethyl]-L-glutamate + NAD+ + H2O <=> 2-Oxoglutarate + L-2,3-Diaminopropanoate + NADH + H+ (R11655, EC 1.5.1.51). Catalysed by N-[(2S)-2-amino-2-carboxyethyl]-L-glutamate dehydrogenase: AZ30_00610.
